One subsystem of m9-EX_glc__D_e:10.0-EX_glu__L_e:8.33Context_Model (extrevaro/e-merlin), a genome-scale metabolic model of Escherichia coli str. K-12 substr. MG1655: 7 reactions and 10 genes.
The model file names no subsystems; reactions are grouped by the subsystem or pathway that their identifiers have in BiGG, VMH, KEGG or MetaCyc, so a group may be only a fragment of its pathway.

- L-Alanine <-> D-Alanine in the cytosol. Alanine racemase (EC 5.1.1.1), encoded by dadX or alr.
- D-Alanine + FAD + H2O -> FADH2 + Ammonium + Pyruvate in the cytosol. D-Amino acid dehydrogenase (EC 1.4.99.1), encoded by dadA.
- 2-Oxoglutarate + L-Alanine <-> L-Glutamate + Pyruvate in the cytosol. L-alanine transaminase (EC 2.6.1.2), encoded by alaA or alaC.
- 2-Oxoglutarate + L-Aspartate <-> L-Glutamate + Oxaloacetate in the cytosol. Aspartate transaminase (EC 2.6.1.1), encoded by aspC.
- L-Asparagine + H2O -> L-Aspartate + Ammonium in the periplasm. L-asparaginase (EC 3.5.1.1, 3.5.1.38, 3.5.5.4), encoded by ansB.
- L-Asparagine + H2O -> L-Aspartate + Ammonium in the cytosol. L-asparaginase (EC 3.5.1.1, 3.5.1.38, 3.5.5.4), encoded by iaaA or ansA.
- L-Aspartate + ATP C10H12N5O13P3 + Ammonium -> AMP C10H12N5O7P + L-Asparagine + H+ + Diphosphate in the cytosol. Asparagine synthetase (EC 6.3.1.1, 6.3.5.4), encoded by asnA.

Genes: dadX, alr, alaA, alaC, iaaA, ansA, ansB, asnA, aspC, dadA

Subsystem: Alanine and Aspartate Metabolism